output_orthofinder_from_CFT073 (PaulineGHG/aucomana), a genome-scale metabolic model of an organism or community that the file does not name: subsystems with one or two reactions (part 2 of 5)

biotin-carboxyl carrier protein assembly
- a [biotin carboxyl-carrier-protein dimer]-N6-biotinyl-L-lysine + hydrogencarbonate + ATP → phosphate + a [carboxyl-carrier protein dimer]-N6-carboxybiotinyl-L-lysine + ADP + H+ in the cytosol. Biotin carboxylase, encoded by EC042_3539.
- acetyl-CoA + a [carboxyl-carrier protein dimer]-N6-carboxybiotinyl-L-lysine → malonyl-CoA + a [biotin carboxyl-carrier-protein dimer]-N6-biotinyl-L-lysine in the cytosol. Acetyl-coenzyme A carboxylase carboxyl transferase subunit beta, encoded by (EC042_3539) or (EC042_2557) or (EC042_0183).

3-hydroxypropanoate cycle
- a [biotin carboxyl-carrier-protein dimer]-N6-biotinyl-L-lysine + hydrogencarbonate + ATP → phosphate + a [carboxyl-carrier protein dimer]-N6-carboxybiotinyl-L-lysine + ADP + H+ in the cytosol. Biotin carboxylase, encoded by EC042_3539.
- acetyl-CoA + a [carboxyl-carrier protein dimer]-N6-carboxybiotinyl-L-lysine → malonyl-CoA + a [biotin carboxyl-carrier-protein dimer]-N6-biotinyl-L-lysine in the cytosol. Acetyl-coenzyme A carboxylase carboxyl transferase subunit beta, encoded by (EC042_3539) or (EC042_2557) or (EC042_0183).

glyoxylate assimilation
- a [biotin carboxyl-carrier-protein dimer]-N6-biotinyl-L-lysine + hydrogencarbonate + ATP → phosphate + a [carboxyl-carrier protein dimer]-N6-carboxybiotinyl-L-lysine + ADP + H+ in the cytosol. Biotin carboxylase, encoded by EC042_3539.
- acetyl-CoA + a [carboxyl-carrier protein dimer]-N6-carboxybiotinyl-L-lysine → malonyl-CoA + a [biotin carboxyl-carrier-protein dimer]-N6-biotinyl-L-lysine in the cytosol. Acetyl-coenzyme A carboxylase carboxyl transferase subunit beta, encoded by (EC042_3539) or (EC042_2557) or (EC042_0183).

L-isoleucine biosynthesis V
- L-isoleucine + 2-oxoglutarate ⇌ L-glutamate + (3S)-3-methyl-2-oxopentanoate in the cytosol. Branched-chain amino acid aminotransferase, encoded by EC042_4148.
- ATP + 2-methylbutanoate + CoA → diphosphate + AMP + (2S)-2-methylbutanoyl-CoA in the cytosol. Acetyl-coenzyme A synthetase, encoded by EC042_4440.

PWY-8184
- L-isoleucine + 2-oxoglutarate ⇌ L-glutamate + (3S)-3-methyl-2-oxopentanoate in the cytosol. Branched-chain amino acid aminotransferase, encoded by EC042_4148.

anteiso-branched-chain fatty acid biosynthesis
- L-isoleucine + 2-oxoglutarate ⇌ L-glutamate + (3S)-3-methyl-2-oxopentanoate in the cytosol. Branched-chain amino acid aminotransferase, encoded by EC042_4148.

L-isoleucine degradation II
- L-isoleucine + 2-oxoglutarate ⇌ L-glutamate + (3S)-3-methyl-2-oxopentanoate in the cytosol. Branched-chain amino acid aminotransferase, encoded by EC042_4148.

L-isoleucine degradation I
- L-isoleucine + 2-oxoglutarate ⇌ L-glutamate + (3S)-3-methyl-2-oxopentanoate in the cytosol. Branched-chain amino acid aminotransferase, encoded by EC042_4148.
- 2-methylacetoacetyl-CoA + CoA ⇌ propanoyl-CoA + acetyl-CoA in the cytosol. Probable 3-ketoacyl-CoA thiolase, encoded by (EC042_4223) or (EC042_2582).

L-leucine degradation III
- L-leucine + 2-oxoglutarate ⇌ L-glutamate + 4-methyl-2-oxopentanoate in the cytosol. Branched-chain amino acid aminotransferase, encoded by EC042_4148.

L-leucine degradation IV (Stickland reaction)
- L-leucine + 2-oxoglutarate ⇌ L-glutamate + 4-methyl-2-oxopentanoate in the cytosol. Branched-chain amino acid aminotransferase, encoded by EC042_4148.

odd iso-branched-chain fatty acid biosynthesis
- L-leucine + 2-oxoglutarate ⇌ L-glutamate + 4-methyl-2-oxopentanoate in the cytosol. Branched-chain amino acid aminotransferase, encoded by EC042_4148.

L-leucine degradation I
- L-leucine + 2-oxoglutarate ⇌ L-glutamate + 4-methyl-2-oxopentanoate in the cytosol. Branched-chain amino acid aminotransferase, encoded by EC042_4148.
- 3-methylbutanoyl-CoA + an oxidized electron-transfer flavoprotein + H+ → 3-methylcrotonyl-CoA + a reduced electron-transfer flavoprotein in the cytosol. AidB protein, encoded by EC042_4667.

L-leucine degradation V (oxidative Stickland reaction)
- L-leucine + 2-oxoglutarate ⇌ L-glutamate + 4-methyl-2-oxopentanoate in the cytosol. Branched-chain amino acid aminotransferase, encoded by EC042_4148.

even iso-branched-chain fatty acid biosynthesis
- L-valine + 2-oxoglutarate ⇌ L-glutamate + 3-methyl-2-oxobutanoate in the cytosol. Branched-chain amino acid aminotransferase, encoded by EC042_4148.

L-alanine biosynthesis I
- L-valine + 2-oxoglutarate ⇌ L-glutamate + 3-methyl-2-oxobutanoate in the cytosol. Branched-chain amino acid aminotransferase, encoded by EC042_4148.
- pyruvate + L-valine ⇌ L-alanine + 3-methyl-2-oxobutanoate in the cytosol. Valine--pyruvate aminotransferase, encoded by EC042_3878.

L-valine degradation II
- L-valine + 2-oxoglutarate ⇌ L-glutamate + 3-methyl-2-oxobutanoate in the cytosol. Branched-chain amino acid aminotransferase, encoded by EC042_4148.

L-valine degradation I
- L-valine + 2-oxoglutarate ⇌ L-glutamate + 3-methyl-2-oxobutanoate in the cytosol. Branched-chain amino acid aminotransferase, encoded by EC042_4148.

L-valine degradation III (oxidative Stickland reaction)
- L-valine + 2-oxoglutarate ⇌ L-glutamate + 3-methyl-2-oxobutanoate in the cytosol. Branched-chain amino acid aminotransferase, encoded by EC042_4148.

3-chlorocatechol degradation II (ortho)
- cis-dienelactone + H2O → 2-maleylacetate + H+ in the cytosol. Putative carboxymethylenebutenolidase, encoded by EC042_4210.

4-chlorocatechol degradation
- cis-dienelactone + H2O → 2-maleylacetate + H+ in the cytosol. Putative carboxymethylenebutenolidase, encoded by EC042_4210.

superoxide radicals degradation
- 2 hydrogen peroxide → 2 H2O + dioxygen in the cytosol. Catalase HPII, encoded by (EC042_4318) or (EC042_1897).
- 2 superoxide + 2 H+ → hydrogen peroxide + dioxygen in the cytosol. Superoxide dismutase [Cu-Zn] precursor, encoded by (EC042_1816) or (EC042_4281) or (EC042_1825).

reactive oxygen species degradation
- 2 hydrogen peroxide → 2 H2O + dioxygen in the cytosol. Catalase HPII, encoded by (EC042_4318) or (EC042_1897).
- 2 superoxide + 2 H+ → hydrogen peroxide + dioxygen in the cytosol. Superoxide dismutase [Cu-Zn] precursor, encoded by (EC042_1816) or (EC042_4281) or (EC042_1825).

methanol oxidation to formaldehyde IV
- 2 hydrogen peroxide → 2 H2O + dioxygen in the cytosol. Catalase HPII, encoded by (EC042_4318) or (EC042_1897).

cellulose biosynthesis
- UDP-α-D-glucose + cellulose → cellulose + UDP in the cytosol. Cellulose synthase catalytic subunit (UDP-forming), encoded by EC042_3833.

citrate degradation
- a citryl-holo [citrate lyase acyl-carrier protein] → oxaloacetate + an acetyl-holo [citrate lyase acyl-carrier protein] + H+ in the cytosol. Citrate lyase, encoded by (EC042_0652) or (EC042_0653).
- citrate + an acetyl-holo [citrate lyase acyl-carrier protein] + H+ → a citryl-holo [citrate lyase acyl-carrier protein] + acetate in the cytosol. Citrate lyase, encoded by (EC042_0652) or (EC042_0653).

cobalamin salvage (eukaryotic)
- cob(I)alamin-[corrinoid adenosyltranferase] + ATP → adenosylcob(III)alamin-[corrinoid adenosyltranferase] + triphosphate in the cytosol. Ethanolamine utilization cobalamin adenosyltransferase, encoded by (EC042_0748 and EC042_1395) or (EC042_2658).

adenosylcobalamin biosynthesis from adenosylcobinamide-GDP II
- adenosylcobinamide-GDP + α-ribazole 5'-phosphate → adenosylcobalamin 5'-phosphate + GMP + H+ in the cytosol. Cobalamin [5'-phosphate] synthase, encoded by EC042_2230.
- adenosylcobalamin 5'-phosphate + H2O → adenosylcobalamin + phosphate in the cytosol. Alpha-ribazole-5'-phosphate phosphatase, encoded by EC042_0673.

CMP-3-deoxy-D-manno-octulosonate biosynthesis
- 3-deoxy-α-D-manno-2-octulosonate + CTP → CMP-3-deoxy-β-D-manno-octulosonate + diphosphate in the cytosol. 3-deoxy-manno-octulosonate cytidylyltransferase, encoded by (EC042_1008) or (EC042_3233).
- D-arabinofuranose 5-phosphate + phosphoenolpyruvate + H2O → 3-deoxy-D-manno-octulosonate 8-phosphate + phosphate in the cytosol. 2-dehydro-3-deoxyphosphooctonate aldolase, encoded by EC042_1272.

UTP and CTP dephosphorylation I
- ATP + L-glutamine + UTP + H2O → 2 H+ + ADP + phosphate + CTP + L-glutamate in the cytosol. CTP synthase, encoded by EC042_2979.

UTP and CTP dephosphorylation II
- ATP + L-glutamine + UTP + H2O → 2 H+ + ADP + phosphate + CTP + L-glutamate in the cytosol. CTP synthase, encoded by EC042_2979.

UTP and CTP de novo biosynthesis
- ATP + L-glutamine + UTP + H2O → 2 H+ + ADP + phosphate + CTP + L-glutamate in the cytosol. CTP synthase, encoded by EC042_2979.
- ATP + UMP → ADP + UDP in the cytosol. Cytidylate kinase, encoded by (EC042_1000) or (EC042_0169).

homocysteine and cysteine interconversion
- O-succinyl-L-homoserine + L-cysteine ⇌ L-cystathionine + H+ + succinate in the cytosol. Cystathionine gamma-synthase, encoded by EC042_4313.
- L-cystathionine + H2O → L-homocysteine + pyruvate + ammonium in the cytosol. Cystathionine beta-lyase, encoded by EC042_3297.

pyrimidine ribonucleosides salvage III
- cytosine + H+ + H2O → uracil + ammonium in the cytosol. Cytosine deaminase, encoded by EC042_0374.

pyrimidine nucleobases salvage II
- cytosine + H+ + H2O → uracil + ammonium in the cytosol. Cytosine deaminase, encoded by EC042_0374.

pyrimidine ribonucleosides salvage II
- H+ + cytidine + H2O → uridine + ammonium in the cytosol. Cytidine deaminase, encoded by EC042_2375.

pyrimidine ribonucleosides degradation
- H+ + cytidine + H2O → uridine + ammonium in the cytosol. Cytidine deaminase, encoded by EC042_2375.
- phosphate + uridine ⇌ α-D-ribose-1-phosphate + uracil in the cytosol. Uridine phosphorylase, encoded by EC042_4211.

2'-deoxy-alpha-D-ribose 1-phosphate degradation
- 2-deoxy-α-D-ribose 1-phosphate ⇌ 2-deoxy-D-ribose 5-phosphate in the cytosol. D-deoxyribose 1,5-phosphomutase, encoded by EC042_4880.
- 2-deoxy-D-ribose 5-phosphate ⇌ acetaldehyde + D-glyceraldehyde 3-phosphate in the cytosol. Deoxyribose-phosphate aldolase, encoded by EC042_4878.

D-arabinose degradation I
- D-ribulose 1-phosphate → glycolaldehyde + glycerone phosphate in the cytosol. L-fuculose phosphate aldolase, encoded by EC042_2998.
- D-Arabinose ⇌ D-ribulose in the cytosol. L-fucose isomerase, encoded by EC042_3001.

D-arabinose degradation II
- D-Arabinose ⇌ D-ribulose in the cytosol. L-fucose isomerase, encoded by EC042_3001.

D-galactonate degradation
- 2-dehydro-3-deoxy-D-galactonate + ATP → H+ + 2-dehydro-3-deoxy-D-galactonate 6-phosphate + ADP in the cytosol. 2-dehydro-3-deoxygalactonokinase, encoded by EC042_4050.

L-glucose degradation
- 2-dehydro-3-deoxy-D-galactonate + ATP → H+ + 2-dehydro-3-deoxy-D-galactonate 6-phosphate + ADP in the cytosol. 2-dehydro-3-deoxygalactonokinase, encoded by EC042_4050.

alginate degradation
- 2-dehydro-3-deoxy-D-gluconate + ATP → H+ + 2-dehydro-3-deoxy-D-gluconate 6-phosphate + ADP in the cytosol. 2-dehydro-3-deoxygluconokinase, encoded by EC042_3821.

3,6-anhydro-alpha-L-galactopyranose degradation
- 2-dehydro-3-deoxy-D-gluconate + ATP → H+ + 2-dehydro-3-deoxy-D-gluconate 6-phosphate + ADP in the cytosol. 2-dehydro-3-deoxygluconokinase, encoded by EC042_3821.
- 2-dehydro-3-deoxy-D-gluconate 6-phosphate → pyruvate + D-glyceraldehyde 3-phosphate in the cytosol. KHG/KDPG aldolase, encoded by EC042_2017.

2-deoxy-D-ribose degradation I
- 2-deoxy-D-ribose 5-phosphate ⇌ acetaldehyde + D-glyceraldehyde 3-phosphate in the cytosol. Deoxyribose-phosphate aldolase, encoded by EC042_4878.

coenzyme A biosynthesis II (eukaryotic)
- H+ + 4'-phosphopantetheine + ATP → 3'-dephospho-CoA + diphosphate in the cytosol. Phosphopantetheine adenylyltransferase, encoded by EC042_3941.
- 3'-dephospho-CoA + ATP → H+ + CoA + ADP in the cytosol. Dephospho-CoA kinase, encoded by EC042_0102.

coenzyme A biosynthesis I (prokaryotic)
- H+ + 4'-phosphopantetheine + ATP → 3'-dephospho-CoA + diphosphate in the cytosol. Phosphopantetheine adenylyltransferase, encoded by EC042_3941.
- 3'-dephospho-CoA + ATP → H+ + CoA + ADP in the cytosol. Dephospho-CoA kinase, encoded by EC042_0102.

anguibactin biosynthesis
- ATP + 2,3-dihydroxybenzoate + H+ → (2,3-dihydroxybenzoyl)adenylate + diphosphate in the cytosol. Enterobactin synthetase component E, encoded by (EC042_2217) or (EC042_0624) or (EC042_0632).

vibriobactin biosynthesis
- ATP + 2,3-dihydroxybenzoate + H+ → (2,3-dihydroxybenzoyl)adenylate + diphosphate in the cytosol. Enterobactin synthetase component E, encoded by (EC042_2217) or (EC042_0624) or (EC042_0632).

vanchrobactin biosynthesis
- ATP + 2,3-dihydroxybenzoate + H+ → (2,3-dihydroxybenzoyl)adenylate + diphosphate in the cytosol. Enterobactin synthetase component E, encoded by (EC042_2217) or (EC042_0624) or (EC042_0632).
- L-serine + ATP + H+ → (L-seryl)adenylate + diphosphate in the cytosol. Enterobactin synthetase component E, encoded by (EC042_2217) or (EC042_0624) or (EC042_0632).

acinetobactin biosynthesis
- ATP + 2,3-dihydroxybenzoate + H+ → (2,3-dihydroxybenzoyl)adenylate + diphosphate in the cytosol. Enterobactin synthetase component E, encoded by (EC042_2217) or (EC042_0624) or (EC042_0632).

bacillibactin biosynthesis
- ATP + 2,3-dihydroxybenzoate + H+ → (2,3-dihydroxybenzoyl)adenylate + diphosphate in the cytosol. Enterobactin synthetase component E, encoded by (EC042_2217) or (EC042_0624) or (EC042_0632).

phosphatidate metabolism, as a signaling molecule
- ATP + a 1,2-diacyl-sn-glycerol → H+ + a 1,2-diacyl-sn-glycerol 3-phosphate + ADP in the cytosol. Diacylglycerol kinase, encoded by EC042_4411.

1,4-dichlorobenzene degradation
- 2-chloro-trans-dienelactone + H2O → 2-chloromaleylacetate + H+ in the cytosol. Putative carboxymethylenebutenolidase, encoded by EC042_4210.

sophorosyloxydocosanoate deacetylation
- 13-sophorosyloxydocosanoate 6',6''-diacetate + H2O → H+ + 13-[O(2')-β-D-glucopyranosyl-β-D-glucopyranosyloxy]docosanoate O(6'')-acetate + acetate in the cytosol. 13-sophorosyloxydocosanoate 6',6''-diacetate-esterase, encoded by EC042_0514.
- 13-[O(2')-β-D-glucopyranosyl-β-D-glucopyranosyloxy]docosanoate O(6'')-acetate + H2O → H+ + sophorosyloxydocosanoate + acetate in the cytosol. 13-[O(2')-β-D-glucopyranosyl-β-D-glucopyranosyloxy]docosanoate O(6'')-acetate-esterase, encoded by EC042_0514.

tetrahydrofolate biosynthesis
- a 7,8-dihydrofolate + NADPH + H+ → a tetrahydrofolate + NADP+ in the cytosol. Dihydrofolate reductase, encoded by EC042_0050.
- (7,8-dihydropterin-6-yl)methyl diphosphate + 4-aminobenzoate → 7,8-dihydropteroate + diphosphate in the cytosol. Dihydropteroate synthase, encoded by EC042_3468 and EC042_4095.

NADH to dimethyl sulfoxide electron transfer
- a menaquinol [cytosol] + dimethyl sulfoxide [extracellular] → a menaquinone [cytosol] + H2O [extracellular] + dimethyl sulfide [extracellular]. Probable anaerobic dimethyl sulfoxide reductase, encoded by (EC042_1736) or (EC042_1737) or (EC042_0988) or (EC042_0987) or (EC042_0986).

hydrogen to dimethyl sulfoxide electron transfer
- a menaquinol [cytosol] + dimethyl sulfoxide [extracellular] → a menaquinone [cytosol] + H2O [extracellular] + dimethyl sulfide [extracellular]. Probable anaerobic dimethyl sulfoxide reductase, encoded by (EC042_1736) or (EC042_1737) or (EC042_0988) or (EC042_0987) or (EC042_0986).
- a menaquinone [cytosol] + 2 H+ [cytosol] + H2 [extracellular] ⇌ a menaquinol [cytosol] + 2 H+ [extracellular]. hydrogen:menaquinone oxidoreductase, encoded by (EC042_1059) or (EC042_3286) or (EC042_3284) or (EC042_3287) or (EC042_3285).

formate to dimethyl sulfoxide electron transfer
- a menaquinol [cytosol] + dimethyl sulfoxide [extracellular] → a menaquinone [cytosol] + H2O [extracellular] + dimethyl sulfide [extracellular]. Probable anaerobic dimethyl sulfoxide reductase, encoded by (EC042_1736) or (EC042_1737) or (EC042_0988) or (EC042_0987) or (EC042_0986).
- a menaquinone [cytosol] + 2 H+ [cytosol] + formate [extracellular] → a menaquinol [cytosol] + CO2 [extracellular] + H+ [extracellular]. formate dehydrogenase (menaquinone), encoded by (EC042_1604) or (EC042_4266) or (EC042_1607) or (EC042_4268) or (EC042_4267) or (EC042_1608).

L-alanine degradation II (to D-lactate)
- (R)-lactate + NAD+ ⇌ pyruvate + NADH + H+ in the cytosol. D-lactate dehydrogenase, encoded by (EC042_1527) or (EC042_2366).

PWY-8274
- (R)-lactate + NAD+ ⇌ pyruvate + NADH + H+ in the cytosol. D-lactate dehydrogenase, encoded by (EC042_1527) or (EC042_2366).

PWY-8188
- (R)-lactate + NAD+ ⇌ pyruvate + NADH + H+ in the cytosol. D-lactate dehydrogenase, encoded by (EC042_1527) or (EC042_2366).

vancomycin resistance I
- (R)-lactate + NAD+ ⇌ pyruvate + NADH + H+ in the cytosol. D-lactate dehydrogenase, encoded by (EC042_1527) or (EC042_2366).

demethylmenaquinol-8 biosynthesis I
- all-trans-octaprenyl diphosphate + 1,4-dihydroxy-2-naphthoate + H+ → demethylmenaquinol-8 + diphosphate + CO2 in the cytosol. 1,4-dihydroxy-2-naphthoate octaprenyltransferase, encoded by EC042_4304.

dTDP-D-olivose, dTDP-D-oliose and dTDP-D-mycarose biosynthesis
- dTTP + H+ + α-D-glucopyranose 1-phosphate → dTDP-α-D-glucose + diphosphate in the cytosol. Glucose-1-phosphate thymidylyltransferase, encoded by EC042_4166.
- dTDP-α-D-glucose → H2O + dTDP-4-dehydro-6-deoxy-α-D-glucopyranose in the cytosol. dTDP-glucose 4,6-dehydratase, encoded by EC042_4165.

dTDP-D-desosamine biosynthesis
- dTTP + H+ + α-D-glucopyranose 1-phosphate → dTDP-α-D-glucose + diphosphate in the cytosol. Glucose-1-phosphate thymidylyltransferase, encoded by EC042_4166.
- dTDP-α-D-glucose → H2O + dTDP-4-dehydro-6-deoxy-α-D-glucopyranose in the cytosol. dTDP-glucose 4,6-dehydratase, encoded by EC042_4165.

dTDP-D-forosamine biosynthesis
- dTTP + H+ + α-D-glucopyranose 1-phosphate → dTDP-α-D-glucose + diphosphate in the cytosol. Glucose-1-phosphate thymidylyltransferase, encoded by EC042_4166.
- dTDP-α-D-glucose → H2O + dTDP-4-dehydro-6-deoxy-α-D-glucopyranose in the cytosol. dTDP-glucose 4,6-dehydratase, encoded by EC042_4165.

dTDP-beta-L-4-epi-vancosamine biosynthesis
- dTTP + H+ + α-D-glucopyranose 1-phosphate → dTDP-α-D-glucose + diphosphate in the cytosol. Glucose-1-phosphate thymidylyltransferase, encoded by EC042_4166.
- dTDP-α-D-glucose → H2O + dTDP-4-dehydro-6-deoxy-α-D-glucopyranose in the cytosol. dTDP-glucose 4,6-dehydratase, encoded by EC042_4165.

dTDP-L-rhamnose biosynthesis
- dTTP + H+ + α-D-glucopyranose 1-phosphate → dTDP-α-D-glucose + diphosphate in the cytosol. Glucose-1-phosphate thymidylyltransferase, encoded by EC042_4166.
- dTDP-α-D-glucose → H2O + dTDP-4-dehydro-6-deoxy-α-D-glucopyranose in the cytosol. dTDP-glucose 4,6-dehydratase, encoded by EC042_4165.

dTDP-D-beta-fucofuranose biosynthesis
- dTTP + H+ + α-D-glucopyranose 1-phosphate → dTDP-α-D-glucose + diphosphate in the cytosol. Glucose-1-phosphate thymidylyltransferase, encoded by EC042_4166.
- dTDP-α-D-glucose → H2O + dTDP-4-dehydro-6-deoxy-α-D-glucopyranose in the cytosol. dTDP-glucose 4,6-dehydratase, encoded by EC042_4165.

dTDP-4-O-demethyl-beta-L-noviose biosynthesis
- dTTP + H+ + α-D-glucopyranose 1-phosphate → dTDP-α-D-glucose + diphosphate in the cytosol. Glucose-1-phosphate thymidylyltransferase, encoded by EC042_4166.
- dTDP-α-D-glucose → H2O + dTDP-4-dehydro-6-deoxy-α-D-glucopyranose in the cytosol. dTDP-glucose 4,6-dehydratase, encoded by EC042_4165.

dTDP-alpha-D-mycaminose biosynthesis
- dTTP + H+ + α-D-glucopyranose 1-phosphate → dTDP-α-D-glucose + diphosphate in the cytosol. Glucose-1-phosphate thymidylyltransferase, encoded by EC042_4166.
- dTDP-α-D-glucose → H2O + dTDP-4-dehydro-6-deoxy-α-D-glucopyranose in the cytosol. dTDP-glucose 4,6-dehydratase, encoded by EC042_4165.

dTDP-N-acetylthomosamine biosynthesis
- dTTP + H+ + α-D-glucopyranose 1-phosphate → dTDP-α-D-glucose + diphosphate in the cytosol. Glucose-1-phosphate thymidylyltransferase, encoded by EC042_4166.
- dTDP-α-D-glucose → H2O + dTDP-4-dehydro-6-deoxy-α-D-glucopyranose in the cytosol. dTDP-glucose 4,6-dehydratase, encoded by EC042_4165.

dTDP-D-ravidosamine and dTDP-4-acetyl-D-ravidosamine biosynthesis
- dTTP + H+ + α-D-glucopyranose 1-phosphate → dTDP-α-D-glucose + diphosphate in the cytosol. Glucose-1-phosphate thymidylyltransferase, encoded by EC042_4166.
- dTDP-α-D-glucose → H2O + dTDP-4-dehydro-6-deoxy-α-D-glucopyranose in the cytosol. dTDP-glucose 4,6-dehydratase, encoded by EC042_4165.

dTDP-6-deoxy-alpha-D-allose biosynthesis
- dTTP + H+ + α-D-glucopyranose 1-phosphate → dTDP-α-D-glucose + diphosphate in the cytosol. Glucose-1-phosphate thymidylyltransferase, encoded by EC042_4166.
- dTDP-α-D-glucose → H2O + dTDP-4-dehydro-6-deoxy-α-D-glucopyranose in the cytosol. dTDP-glucose 4,6-dehydratase, encoded by EC042_4165.

dTDP-beta-L-digitoxose biosynthesis
- dTTP + H+ + α-D-glucopyranose 1-phosphate → dTDP-α-D-glucose + diphosphate in the cytosol. Glucose-1-phosphate thymidylyltransferase, encoded by EC042_4166.
- dTDP-α-D-glucose → H2O + dTDP-4-dehydro-6-deoxy-α-D-glucopyranose in the cytosol. dTDP-glucose 4,6-dehydratase, encoded by EC042_4165.

dTDP-L-megosamine biosynthesis
- dTTP + H+ + α-D-glucopyranose 1-phosphate → dTDP-α-D-glucose + diphosphate in the cytosol. Glucose-1-phosphate thymidylyltransferase, encoded by EC042_4166.
- dTDP-α-D-glucose → H2O + dTDP-4-dehydro-6-deoxy-α-D-glucopyranose in the cytosol. dTDP-glucose 4,6-dehydratase, encoded by EC042_4165.

dTDP-L-daunosamine biosynthesis
- dTTP + H+ + α-D-glucopyranose 1-phosphate → dTDP-α-D-glucose + diphosphate in the cytosol. Glucose-1-phosphate thymidylyltransferase, encoded by EC042_4166.
- dTDP-α-D-glucose → H2O + dTDP-4-dehydro-6-deoxy-α-D-glucopyranose in the cytosol. dTDP-glucose 4,6-dehydratase, encoded by EC042_4165.

dTDP-3-acetamido-3,6-dideoxy-alpha-D-glucose biosynthesis
- dTTP + H+ + α-D-glucopyranose 1-phosphate → dTDP-α-D-glucose + diphosphate in the cytosol. Glucose-1-phosphate thymidylyltransferase, encoded by EC042_4166.
- dTDP-α-D-glucose → H2O + dTDP-4-dehydro-6-deoxy-α-D-glucopyranose in the cytosol. dTDP-glucose 4,6-dehydratase, encoded by EC042_4165.

dTDP-3-acetamido-alpha-D-fucose biosynthesis
- dTTP + H+ + α-D-glucopyranose 1-phosphate → dTDP-α-D-glucose + diphosphate in the cytosol. Glucose-1-phosphate thymidylyltransferase, encoded by EC042_4166.
- dTDP-α-D-glucose → H2O + dTDP-4-dehydro-6-deoxy-α-D-glucopyranose in the cytosol. dTDP-glucose 4,6-dehydratase, encoded by EC042_4165.

dTDP-L-mycarose biosynthesis
- dTTP + H+ + α-D-glucopyranose 1-phosphate → dTDP-α-D-glucose + diphosphate in the cytosol. Glucose-1-phosphate thymidylyltransferase, encoded by EC042_4166.
- dTDP-α-D-glucose → H2O + dTDP-4-dehydro-6-deoxy-α-D-glucopyranose in the cytosol. dTDP-glucose 4,6-dehydratase, encoded by EC042_4165.

dTDP-N-acetylviosamine biosynthesis
- dTTP + H+ + α-D-glucopyranose 1-phosphate → dTDP-α-D-glucose + diphosphate in the cytosol. Glucose-1-phosphate thymidylyltransferase, encoded by EC042_4166.
- dTDP-α-D-glucose → H2O + dTDP-4-dehydro-6-deoxy-α-D-glucopyranose in the cytosol. dTDP-glucose 4,6-dehydratase, encoded by EC042_4165.

dTDP-L-olivose biosynthesis
- dTTP + H+ + α-D-glucopyranose 1-phosphate → dTDP-α-D-glucose + diphosphate in the cytosol. Glucose-1-phosphate thymidylyltransferase, encoded by EC042_4166.
- dTDP-α-D-glucose → H2O + dTDP-4-dehydro-6-deoxy-α-D-glucopyranose in the cytosol. dTDP-glucose 4,6-dehydratase, encoded by EC042_4165.

pyrimidine deoxyribonucleotide phosphorylation
- ATP + dTMP → ADP + dTDP in the cytosol. Thymidylate kinase, encoded by EC042_1168.
- ATP + dCMP → ADP + dCDP in the cytosol. Cytidylate kinase, encoded by EC042_1000.

pyrimidine deoxyribonucleotides dephosphorylation
- dUTP + H2O → H+ + dUMP + diphosphate in the cytosol. Deoxyuridine 5'-triphosphate nucleotidohydrolase, encoded by EC042_3946.

colibactin biosynthesis
- L-serine + ATP + H+ → (L-seryl)adenylate + diphosphate in the cytosol. Enterobactin synthetase component E, encoded by (EC042_2217) or (EC042_0624) or (EC042_0632).

shinorine biosynthesis
- L-serine + ATP + H+ → (L-seryl)adenylate + diphosphate in the cytosol. Enterobactin synthetase component E, encoded by (EC042_2217) or (EC042_0624) or (EC042_0632).

polyphosphate metabolism
- long chain polyphosphate + H2O → long chain polyphosphate + phosphate in the cytosol. Exopolyphosphatase, encoded by EC042_2703.
- ATP + long chain polyphosphate ⇌ ADP + long chain polyphosphate in the cytosol. Probable inorganic polyphosphate/ATP-NAD kinase, encoded by (EC042_2702) or (EC042_2814).

5,6-dimethylbenzimidazole biosynthesis I (aerobic)
- FMN + NAD(P)H + 2 H+ → FMNH2 + NAD(P)+ in the cytosol. NAD(P)H-flavin reductase, encoded by (EC042_1028) or (EC042_4222).

formate to nitrite electron transfer
- a menaquinone [cytosol] + 2 H+ [cytosol] + formate [extracellular] → a menaquinol [cytosol] + CO2 [extracellular] + H+ [extracellular]. formate dehydrogenase (menaquinone), encoded by (EC042_1604) or (EC042_4266) or (EC042_1607) or (EC042_4268) or (EC042_4267) or (EC042_1608).
- nitrite + 6 a reduced [NrfB protein] + 8 H+ → 2 H2O + 6 an oxidized [NrfB protein] + ammonium in the extracellular. Cytochrome c552 precursor, encoded by EC042_4441.

formate to trimethylamine N-oxide electron transfer
- a menaquinone [cytosol] + 2 H+ [cytosol] + formate [extracellular] → a menaquinol [cytosol] + CO2 [extracellular] + H+ [extracellular]. formate dehydrogenase (menaquinone), encoded by (EC042_1604) or (EC042_4266) or (EC042_1607) or (EC042_4268) or (EC042_4267) or (EC042_1608).

nitrate reduction III (dissimilatory)
- a menaquinone [cytosol] + 2 H+ [cytosol] + formate [extracellular] → a menaquinol [cytosol] + CO2 [extracellular] + H+ [extracellular]. formate dehydrogenase (menaquinone), encoded by (EC042_1604) or (EC042_4266) or (EC042_1607) or (EC042_4268) or (EC042_4267) or (EC042_1608).
- nitrate [cytosol] + 2 H+ [cytosol] + a menaquinol [cytosol] → nitrite [cytosol] + H2O [cytosol] + a menaquinone [cytosol] + 2 H+ [extracellular]. Respiratory nitrate reductase 2, encoded by (EC042_1595) or (EC042_1283) or (EC042_1284) or (EC042_2447) or (EC042_1596) or (EC042_1594) or (EC042_1282) or (EC042_1597) or (EC042_1285).

formaldehyde oxidation VII (THF pathway)
- an N10-formyltetrahydrofolate + H2O → a tetrahydrofolate + formate + H+ in the cytosol. Formyltetrahydrofolate deformylase, encoded by EC042_1288.

stellatic acid biosynthesis
- geranyl diphosphate + isopentenyl diphosphate → (2E,6E)-farnesyl diphosphate + diphosphate in the cytosol. Geranyltranstransferase, encoded by EC042_0459.

methyl phomopsenoate biosynthesis
- geranyl diphosphate + isopentenyl diphosphate → (2E,6E)-farnesyl diphosphate + diphosphate in the cytosol. Geranyltranstransferase, encoded by EC042_0459.

trans, trans-farnesyl diphosphate biosynthesis
- geranyl diphosphate + isopentenyl diphosphate → (2E,6E)-farnesyl diphosphate + diphosphate in the cytosol. Geranyltranstransferase, encoded by EC042_0459.
- isopentenyl diphosphate ⇌ prenyl diphosphate in the cytosol. Isopentenyl-diphosphate delta-isomerase, encoded by EC042_pAA004 and EC042_3100.

bisabolene biosynthesis (engineered)
- geranyl diphosphate + isopentenyl diphosphate → (2E,6E)-farnesyl diphosphate + diphosphate in the cytosol. Geranyltranstransferase, encoded by EC042_0459.
- isopentenyl diphosphate ⇌ prenyl diphosphate in the cytosol. Isopentenyl-diphosphate delta-isomerase, encoded by EC042_pAA004 and EC042_3100.

all-trans-farnesol biosynthesis
- geranyl diphosphate + isopentenyl diphosphate → (2E,6E)-farnesyl diphosphate + diphosphate in the cytosol. Geranyltranstransferase, encoded by EC042_0459.
- isopentenyl diphosphate ⇌ prenyl diphosphate in the cytosol. Isopentenyl-diphosphate delta-isomerase, encoded by EC042_pAA004 and EC042_3100.

fucose degradation
- α-L-fucopyranose ⇌ L-fuculose in the cytosol. L-fucose isomerase, encoded by EC042_3001.
- L-fuculose 1-phosphate → glycerone phosphate + (S)-lactaldehyde in the cytosol. L-fuculose phosphate aldolase, encoded by EC042_2998.

lactate biosynthesis (archaea)
- L-fuculose 1-phosphate → glycerone phosphate + (S)-lactaldehyde in the cytosol. L-fuculose phosphate aldolase, encoded by EC042_2998.
- (S)-lactaldehyde + H2O + NAD+ → (S)-lactate + NADH + 2 H+ in the cytosol. Aldehyde dehydrogenase A, encoded by (EC042_3898) or (EC042_1546).

GABA shunt
- 4-aminobutanoate + 2-oxoglutarate ⇌ succinate semialdehyde + L-glutamate in the cytosol. 4-aminobutyrate aminotransferase, encoded by EC042_2859.
- H+ + L-glutamate → CO2 + 4-aminobutanoate in the cytosol. Glutamate decarboxylase beta, encoded by (EC042_1625 and EC042_3812) or (EC042_1625 and EC042_3812).

nicotine degradation I (pyridine pathway)
- 4-aminobutanoate + 2-oxoglutarate ⇌ succinate semialdehyde + L-glutamate in the cytosol. 4-aminobutyrate aminotransferase, encoded by EC042_2859.
- succinate semialdehyde + H2O + NADP+ → succinate + NADPH + 2 H+ in the cytosol. Succinate-semialdehyde dehydrogenase (NADP+), encoded by EC042_2858.

4-aminobutanoate degradation I
- 4-aminobutanoate + 2-oxoglutarate ⇌ succinate semialdehyde + L-glutamate in the cytosol. 4-aminobutyrate aminotransferase, encoded by EC042_2859.

4-aminobutanoate degradation II
- 4-aminobutanoate + 2-oxoglutarate ⇌ succinate semialdehyde + L-glutamate in the cytosol. 4-aminobutyrate aminotransferase, encoded by EC042_2859.
- succinate semialdehyde + H2O + NADP+ → succinate + NADPH + 2 H+ in the cytosol. Succinate-semialdehyde dehydrogenase (NADP+), encoded by EC042_2858.

4-aminobutanoate degradation V
- 4-aminobutanoate + 2-oxoglutarate ⇌ succinate semialdehyde + L-glutamate in the cytosol. 4-aminobutyrate aminotransferase, encoded by EC042_2859.
- butanoyl-CoA + acetate ⇌ butanoate + acetyl-CoA in the cytosol. Acetate CoA-transferase, encoded by (EC042_2462) or (EC042_2463).

4-aminobutanoate degradation III
- 4-aminobutanoate + 2-oxoglutarate ⇌ succinate semialdehyde + L-glutamate in the cytosol. 4-aminobutyrate aminotransferase, encoded by EC042_2859.
- succinate semialdehyde + NAD(P)+ + H2O → NAD(P)H + succinate + 2 H+ in the cytosol. Succinate-semialdehyde dehydrogenase (NADP+), encoded by EC042_2858.

pectin degradation II
- aldehydo-D-galacturonate ⇌ D-tagaturonate in the cytosol. Uronate isomerase, encoded by EC042_3386.

tetrahydrofolate salvage from 5,10-methenyltetrahydrofolate
- N1-(5-phospho-β-D-ribosyl)glycinamide + an N10-formyltetrahydrofolate ⇌ a tetrahydrofolate + N2-formyl-N1-(5-phospho-β-D-ribosyl)glycinamide + H+ in the cytosol. Phosphoribosylglycinamide formyltransferase, encoded by EC042_2701.

GDP-N-formyl-alpha-D-perosamine biosynthesis
- GDP-α-D-mannose → GDP-4-dehydro-α-D-rhamnose + H2O in the cytosol. GDP-mannose 4,6-dehydratase, encoded by EC042_2290.

GDP-D-perosamine biosynthesis
- GDP-α-D-mannose → GDP-4-dehydro-α-D-rhamnose + H2O in the cytosol. GDP-mannose 4,6-dehydratase, encoded by EC042_2290.

PWY-8225
- GDP-α-D-mannose → GDP-4-dehydro-α-D-rhamnose + H2O in the cytosol. GDP-mannose 4,6-dehydratase, encoded by EC042_2290.

GDP-6-deoxy-D-talose biosynthesis
- GDP-α-D-mannose → GDP-4-dehydro-α-D-rhamnose + H2O in the cytosol. GDP-mannose 4,6-dehydratase, encoded by EC042_2290.

GDP-D-rhamnose biosynthesis
- GDP-α-D-mannose → GDP-4-dehydro-α-D-rhamnose + H2O in the cytosol. GDP-mannose 4,6-dehydratase, encoded by EC042_2290.

GDP-mycosamine biosynthesis
- GDP-α-D-mannose → GDP-4-dehydro-α-D-rhamnose + H2O in the cytosol. GDP-mannose 4,6-dehydratase, encoded by EC042_2290.

GDP-L-colitose biosynthesis
- GDP-α-D-mannose → GDP-4-dehydro-α-D-rhamnose + H2O in the cytosol. GDP-mannose 4,6-dehydratase, encoded by EC042_2290.

guanosine deoxyribonucleotides de novo biosynthesis I
- GDP + a reduced thioredoxin → dGDP + an oxidized thioredoxin + H2O in the cytosol. Ribonucleoside-diphosphate reductase 1, encoded by (EC042_2874) or (EC042_2474) or (EC042_2873) or (EC042_2475).

2-O-alpha-mannosyl-D-glycerate degradation
- D-glycerate + ATP → H+ + 2-phospho-D-glycerate + ADP in the cytosol. Glycerate kinase 2, encoded by (EC042_0557) or (EC042_3414).

Salmonella enterica serotype O:6,7 O antigen biosynthesis
- UDP-N-acetyl-α-D-glucosamine + di-trans,octa-cis-undecaprenyl phosphate → α-D-GlcNAc-PP-Und + UMP in the cytosol. Undecaprenyl-phosphate alpha-N-acetylglucosaminyltransferase, encoded by EC042_4161.

Escherichia coli serotype O:183/Shigella boydii serotype O:10 O antigen biosynthesis
- UDP-N-acetyl-α-D-glucosamine + di-trans,octa-cis-undecaprenyl phosphate → α-D-GlcNAc-PP-Und + UMP in the cytosol. Undecaprenyl-phosphate alpha-N-acetylglucosaminyltransferase, encoded by EC042_4161.

Escherichia coli serotype O:77/Salmonella enterica serotype O:6,14 O antigen biosynthesis
- UDP-N-acetyl-α-D-glucosamine + di-trans,octa-cis-undecaprenyl phosphate → α-D-GlcNAc-PP-Und + UMP in the cytosol. Undecaprenyl-phosphate alpha-N-acetylglucosaminyltransferase, encoded by EC042_4161.

Escherichia coli serotype O:107 O antigen biosynthesis
- UDP-N-acetyl-α-D-glucosamine + di-trans,octa-cis-undecaprenyl phosphate → α-D-GlcNAc-PP-Und + UMP in the cytosol. Undecaprenyl-phosphate alpha-N-acetylglucosaminyltransferase, encoded by EC042_4161.

Salmonella enterica serotype O:54 O antigen biosynthesis
- UDP-N-acetyl-α-D-glucosamine + di-trans,octa-cis-undecaprenyl phosphate → α-D-GlcNAc-PP-Und + UMP in the cytosol. Undecaprenyl-phosphate alpha-N-acetylglucosaminyltransferase, encoded by EC042_4161.
- UDP-N-acetyl-α-D-glucosamine ⇌ UDP-N-acetyl-α-D-mannosamine in the cytosol. UDP-N-acetylglucosamine 2-epimerase, encoded by EC042_4163.

Escherichia coli serotype O:55/Salmonella enterica serotype O:50 O antigen biosynthesis
- UDP-N-acetyl-α-D-glucosamine + di-trans,octa-cis-undecaprenyl phosphate → α-D-GlcNAc-PP-Und + UMP in the cytosol. Undecaprenyl-phosphate alpha-N-acetylglucosaminyltransferase, encoded by EC042_4161.

Escherichia coli serotype O:111/Salmonella enterica serotype O:35 O antigen biosynthesis
- UDP-N-acetyl-α-D-glucosamine + di-trans,octa-cis-undecaprenyl phosphate → α-D-GlcNAc-PP-Und + UMP in the cytosol. Undecaprenyl-phosphate alpha-N-acetylglucosaminyltransferase, encoded by EC042_4161.

Escherichia coli serotype O:117 O antigen biosynthesis
- UDP-N-acetyl-α-D-glucosamine + di-trans,octa-cis-undecaprenyl phosphate → α-D-GlcNAc-PP-Und + UMP in the cytosol. Undecaprenyl-phosphate alpha-N-acetylglucosaminyltransferase, encoded by EC042_4161.

Escherichia coli serotype O:177 O antigen biosynthesis
- UDP-N-acetyl-α-D-glucosamine + di-trans,octa-cis-undecaprenyl phosphate → α-D-GlcNAc-PP-Und + UMP in the cytosol. Undecaprenyl-phosphate alpha-N-acetylglucosaminyltransferase, encoded by EC042_4161.

Escherichia coli serotype O:86 O antigen biosynthesis
- UDP-N-acetyl-α-D-glucosamine + di-trans,octa-cis-undecaprenyl phosphate → α-D-GlcNAc-PP-Und + UMP in the cytosol. Undecaprenyl-phosphate alpha-N-acetylglucosaminyltransferase, encoded by EC042_4161.

Escherichia coli serotype O:127 O antigen biosynthesis
- UDP-N-acetyl-α-D-glucosamine + di-trans,octa-cis-undecaprenyl phosphate → α-D-GlcNAc-PP-Und + UMP in the cytosol. Undecaprenyl-phosphate alpha-N-acetylglucosaminyltransferase, encoded by EC042_4161.

Salmonella enterica serotype O:18 O antigen biosynthesis
- UDP-N-acetyl-α-D-glucosamine + di-trans,octa-cis-undecaprenyl phosphate → α-D-GlcNAc-PP-Und + UMP in the cytosol. Undecaprenyl-phosphate alpha-N-acetylglucosaminyltransferase, encoded by EC042_4161.

Escherichia coli serotype O:15 O antigen biosynthesis
- UDP-N-acetyl-α-D-glucosamine + di-trans,octa-cis-undecaprenyl phosphate → α-D-GlcNAc-PP-Und + UMP in the cytosol. Undecaprenyl-phosphate alpha-N-acetylglucosaminyltransferase, encoded by EC042_4161.

Escherichia coli serotype O:169 O antigen biosynthesis
- UDP-N-acetyl-α-D-glucosamine + di-trans,octa-cis-undecaprenyl phosphate → α-D-GlcNAc-PP-Und + UMP in the cytosol. Undecaprenyl-phosphate alpha-N-acetylglucosaminyltransferase, encoded by EC042_4161.